Citric acid cycle in Yersinia rohdei ATCC 43380
Subsystem of AGORA 1.03 Yersinia rohdei ATCC 43380, a genome-scale metabolic model of Yersinia rohdei ATCC 43380. It holds 23 reactions and 40 genes.

1. Aconitase, EC 4.2.1.3
   Citrate <=> Isocitrate  (cytosol)
   Genes: 527004.3.peg.1247 or 527004.3.peg.2695

2. aconitase (half-reaction B, Isocitrate hydro-lyase), EC 4.2.1.3
   cis-Aconitate + H2O <=> Isocitrate  (cytosol)
   Genes: g.2092.peg.865 or (g.2092.peg.1263 and unknown gene)

3. Isocitrate Dehydrogenase (NADP)
   Isocitrate + NADP+ => 2-Oxoglutarate + CO2 + NADPH  (cytosol)
   Genes: 527004.3.peg.330

4. 2-oxoglutarate dehydrogenase
   2-Oxoglutarate + H+ + Thiamine diphosphate => 3-Carboxy-1-hydroxypropyl-ThPP + CO2  (cytosol)
   Genes: g.2092.peg.2742

5. 3-Carboxy-1-hydroxypropyl-ThPP:lipoamide
   3-Carboxy-1-hydroxypropyl-ThPP + lipoamide <=> S-Succinyldihydrolipoamide + Thiamine diphosphate  (cytosol)
   Genes: g.2092.peg.2742

6. Isocitrate lyase, EC 4.1.3.1
   Isocitrate => glyoxylate + Succinate  (cytosol)
   Genes: 527004.3.peg.2968 or 527004.3.peg.2969

7. succinate dehydrogenase, EC 1.3.5.1
   FAD + Succinate <=> FADH2 + Fumarate  (cytosol)
   Genes: g.2092.peg.2450 or g.2092.peg.2911 or ((g.2092.peg.3845 or g.2092.peg.2730) and unknown gene and (g.2092.peg.2068 or g.2092.peg.3127)) or g.2092.peg.3218 or g.2092.peg.3007

8. fumarate reductase
   Fumarate + Menaquinol 8 => Menaquinone 8 + Succinate  (cytosol)
   Genes: (527004.3.peg.2904 and 527004.3.peg.2905 and 527004.3.peg.2906 and 527004.3.peg.2907) or (527004.3.peg.764 and 527004.3.peg.765 and 527004.3.peg.766 and 527004.3.peg.767)

9. succinate dehydrogenase (irreversible) (menaquinone8)
   Menaquinone 8 + Succinate => Fumarate + Menaquinol 8  (cytosol)
   Genes: (527004.3.peg.2904 and 527004.3.peg.2905 and 527004.3.peg.2906 and 527004.3.peg.2907) or (527004.3.peg.764 and 527004.3.peg.765 and 527004.3.peg.766 and 527004.3.peg.767)

10. fumarate reductase, EC 1.3.99.1
   2-Demethylmenaquinol 8 + Fumarate => 2-Demethylmenaquinone 8 + Succinate  (cytosol)
   Genes: (527004.3.peg.2904 and 527004.3.peg.2905 and 527004.3.peg.2906 and 527004.3.peg.2907) or (527004.3.peg.764 and 527004.3.peg.765 and 527004.3.peg.766 and 527004.3.peg.767)

11. succinate dehydrogenase (irreversible)
   Ubiquinone-8 + Succinate => Fumarate + Ubiquinol-8  (cytosol)
   Genes: (527004.3.peg.2904 and 527004.3.peg.2905 and 527004.3.peg.2906 and 527004.3.peg.2907) or (527004.3.peg.764 and 527004.3.peg.765 and 527004.3.peg.766 and 527004.3.peg.767)

12. fumarate reductase
   Fumarate + Ubiquinol-8 => Ubiquinone-8 + Succinate  (cytosol)

13. succinyl-CoA synthetase (ADP-forming), EC 6.2.1.5
   ATP + CoA + Succinate <=> ADP + phosphate + Succinyl-CoA  (cytosol)
   Genes: 527004.3.peg.2910 or 527004.3.peg.2911

14. succinyl-CoA:enzyme N6-(dihydrolipoyl)lysine S-succinyltransferase, irreversible
   dihydrolipoamide + Succinyl-CoA => S-Succinyldihydrolipoamide + CoA  (cytosol)
   Genes: g.2092.peg.2081

15. Fumarase, EC 4.2.1.2
   Fumarate + H2O <=> (S)-malate(2-)  (cytosol)
   Genes: 527004.3.peg.1358 or 527004.3.peg.2996 or 527004.3.peg.3193 or 527004.3.peg.3865

16. Malate Dehydrogenase, EC 1.1.1.299, 1.1.1.37
   (S)-malate(2-) + NAD+ <=> H+ + NADH + Oxaloacetate  (cytosol)
   Genes: 527004.3.peg.820

17. ITP oxaloacetate carboxy lyase adding ITP phosphoenolpyruvate forming, irreversible
   ITP(3-) + Oxaloacetate => CO2 + IDP(3-) + Phosphoenolpyruvate  (cytosol)
   Genes: g.2092.peg.344

18. Oxaloacetate synthase, reversible
   Citrate + CoA + H+ <=> Acetyl-CoA + H2O + Oxaloacetate  (cytosol)
   Genes: 527004.3.peg.2903

19. phosphoenolpyruvate carboxykinase, EC 4.1.1.49
   ATP + Oxaloacetate => ADP + CO2 + Phosphoenolpyruvate  (cytosol)
   Genes: 527004.3.peg.1899

20. malic enzyme (NAD), EC 1.1.1.38, 1.1.1.39
   (S)-malate(2-) + NAD+ => CO2 + NADH + pyruvate  (cytosol)
   Genes: g.2092.peg.3562 or g.2092.peg.2957

21. aconitase (half-reaction A, Citrate hydro-lyase), EC 4.2.1.3
   Citrate <=> cis-Aconitate + H2O  (cytosol)
   Genes: g.2092.peg.865 or (g.2092.peg.1263 and unknown gene)

22. Citrate Lyase, EC 4.1.3.6
   Citrate => acetate + Oxaloacetate  (cytosol)
   Genes: g.2092.peg.2781 or g.2092.peg.2892 or g.2092.peg.2555

23. succinate dehyrdogenase
   FADH2 + Ubiquinone-8 <=> FAD + Ubiquinol-8  (cytosol)
   Genes: ((g.2092.peg.3845 or g.2092.peg.2730) and (g.2092.peg.3127 or g.2092.peg.2068)) or g.2092.peg.2450 or g.2092.peg.2911

Genes: g.2092.peg.2742, 527004.3.peg.1247, 527004.3.peg.2695, g.2092.peg.865, g.2092.peg.1263, g.2092.peg.2781, g.2092.peg.2892, g.2092.peg.2555, 527004.3.peg.2904, 527004.3.peg.2905, 527004.3.peg.2906, 527004.3.peg.2907, 527004.3.peg.764, 527004.3.peg.765, 527004.3.peg.766, 527004.3.peg.767, 527004.3.peg.1358, 527004.3.peg.2996, 527004.3.peg.3193, 527004.3.peg.3865, 527004.3.peg.330, 527004.3.peg.2968, 527004.3.peg.2969, 527004.3.peg.820, g.2092.peg.3562, g.2092.peg.2957, g.2092.peg.344, 527004.3.peg.2903, 527004.3.peg.1899, g.2092.peg.2450, g.2092.peg.2911, g.2092.peg.3845, g.2092.peg.2730, g.2092.peg.2068, g.2092.peg.3127, g.2092.peg.3218, g.2092.peg.3007, 527004.3.peg.2910, 527004.3.peg.2911, g.2092.peg.2081